AGORA2 Escherichia coli KTE172: Transport, periplasmatic (part 6 of 6)
Organism: Escherichia coli KTE172
1086 reactions.

reaction | equation | compartment | EC | gene rule | PMID
Glucuronate transport in via proton symport SCH 488128, periplasmatic | H+ [periplasm] + SCH 488128 [periplasm] => H+ [cytosol] + SCH 488128 [cytosol] | several | - | - | -
SCH 57871 Glucuronide diffusion extracellular to periplasm | SCH 57871 Glucuronide [extracellular space] <=> SCH 57871 Glucuronide [periplasm] | several | - | - | -
Glucuronate transport in via proton symport SCH 57871 Glucuronide, periplasmatic | H+ [periplasm] + SCH 57871 Glucuronide [periplasm] => H+ [cytosol] + SCH 57871 Glucuronide [cytosol] | several | - | - | -
beta-glucuronidase reaction product export SCH 57871, periplasmatic | SCH 57871 [cytosol] => SCH 57871 [periplasm] | several | - | - | -
SCH 57871 diffusion extracellular to periplasm | SCH 57871 [extracellular space] <=> SCH 57871 [periplasm] | several | - | - | -
selenite diffusion extracellular to periplasm | selenite [extracellular space] <=> selenite [periplasm] | several | - | - | -
selenate diffusion extracellular to periplasm | selenate [extracellular space] <=> selenate [periplasm] | several | - | - | -
D-serine diffusion extracellular to periplasm | D-serine [extracellular space] <=> D-serine [periplasm] | several | - | - | -
d_Serine transport via proton symport, periplasmatic | H+ [periplasm] + D-serine [periplasm] <=> H+ [cytosol] + D-serine [cytosol] | several | - | - | -
L-serine diffusion extracellular to periplasm | L-serine [extracellular space] <=> L-serine [periplasm] | several | - | - | -
Major Facilitator (Mfs) Tcdb:2.A.18.8.1, periplasmatic | H+ [periplasm] + L-serine [periplasm] => H+ [cytosol] + L-serine [cytosol] | several | - | - | -
Major Facilitator (Mfs) Tcdb:2.A.1.44.1, periplasmatic | L-serine [periplasm] <=> L-serine [cytosol] | several | - | - | -
Nw 1689 Acyl Glucuronide diffusion extracellular to periplasm | Nw 1689 Acyl Glucuronide [extracellular space] <=> Nw 1689 Acyl Glucuronide [periplasm] | several | - | - | -
Glucuronate transport in via proton symport Nw 1689 Acyl Glucuronide, periplasmatic | H+ [periplasm] + Nw 1689 Acyl Glucuronide [periplasm] => H+ [cytosol] + Nw 1689 Acyl Glucuronide [cytosol] | several | - | - | -
beta-glucuronidase reaction product export Nw 1689 (N-Dealkylated Safinamide), periplasmatic | Nw 1689 (N-Dealkylated Safinamide) [cytosol] => Nw 1689 (N-Dealkylated Safinamide) [periplasm] | several | - | - | -
Nw 1689 (N-Dealkylated Safinamide) diffusion extracellular to periplasm | Nw 1689 (N-Dealkylated Safinamide) [extracellular space] <=> Nw 1689 (N-Dealkylated Safinamide) [periplasm] | several | - | - | -
Sulfathiazole Glucuronide diffusion extracellular to periplasm | Sulfathiazole Glucuronide [extracellular space] <=> Sulfathiazole Glucuronide [periplasm] | several | - | - | -
Glucuronate transport in via proton symport Sulfathiazole Glucuronide, periplasmatic | H+ [periplasm] + Sulfathiazole Glucuronide [periplasm] => H+ [cytosol] + Sulfathiazole Glucuronide [cytosol] | several | - | - | -
beta-glucuronidase reaction product export Sulfathiazole, periplasmatic | Sulfathiazole [cytosol] => Sulfathiazole [periplasm] | several | - | - | -
Sulfathiazole diffusion extracellular to periplasm | Sulfathiazole [extracellular space] <=> Sulfathiazole [periplasm] | several | - | - | -
Siroheme diffusion extracellular to periplasm | Siroheme [extracellular space] <=> Siroheme [periplasm] | several | - | - | -
Siroheme transport via ABC system, periplasmatic | ATP [cytosol] + H2O [cytosol] + Siroheme [periplasm] => ADP [cytosol] + H+ [cytosol] + phosphate [cytosol] + Siroheme [cytosol] | several | - | - | -
simvastatin-acyl-glucuronide diffusion extracellular to periplasm | simvastatin-acyl-glucuronide [extracellular space] <=> simvastatin-acyl-glucuronide [periplasm] | several | - | - | -
Glucuronate transport in via proton symport simvastatin-acyl-glucuronide, periplasmatic | H+ [periplasm] + simvastatin-acyl-glucuronide [periplasm] => H+ [cytosol] + simvastatin-acyl-glucuronide [cytosol] | several | - | - | -
2-Sulfamoylacetylphenol Glucuronide diffusion extracellular to periplasm | 2-Sulfamoylacetylphenol Glucuronide [extracellular space] <=> 2-Sulfamoylacetylphenol Glucuronide [periplasm] | several | - | - | -
Glucuronate transport in via proton symport 2-Sulfamoylacetylphenol Glucuronide, periplasmatic | H+ [periplasm] + 2-Sulfamoylacetylphenol Glucuronide [periplasm] => H+ [cytosol] + 2-Sulfamoylacetylphenol Glucuronide [cytosol] | several | - | - | -
beta-glucuronidase reaction product export 2-Sulfamoylacetylphenol, periplasmatic | 2-Sulfamoylacetylphenol [cytosol] => 2-Sulfamoylacetylphenol [periplasm] | several | - | - | -
2-Sulfamoylacetylphenol diffusion extracellular to periplasm | 2-Sulfamoylacetylphenol [extracellular space] <=> 2-Sulfamoylacetylphenol [periplasm] | several | - | - | -
beta-glucuronidase reaction product export simvastatin dihydroxy acid form, periplasmatic | simvastatin dihydroxy acid form [cytosol] => simvastatin dihydroxy acid form [periplasm] | several | - | - | -
simvastatin dihydroxy acid form diffusion extracellular to periplasm | simvastatin dihydroxy acid form [extracellular space] <=> simvastatin dihydroxy acid form [periplasm] | several | - | - | -
SN38 glucuronide diffusion extracellular to periplasm | SN38 glucuronide [extracellular space] <=> SN38 glucuronide [periplasm] | several | - | - | -
Glucuronate transport in via proton symport SN38 glucuronide, periplasmatic | H+ [periplasm] + SN38 glucuronide [periplasm] => H+ [cytosol] + SN38 glucuronide [cytosol] | several | - | - | -
beta-glucuronidase reaction product export SN-38 (active metabolite of irinotecan), periplasmatic | SN-38 [cytosol] => SN-38 [periplasm] | several | - | - | -
SN-38 diffusion extracellular to periplasm | SN-38 [extracellular space] <=> SN-38 [periplasm] | several | - | - | -
sulfate diffusion extracellular to periplasm | sulfate [extracellular space] <=> sulfate [periplasm] | several | - | - | -
sulfate transport via ABC system, periplasmatic | ATP [cytosol] + H2O [cytosol] + sulfate [periplasm] => ADP [cytosol] + H+ [cytosol] + phosphate [cytosol] + sulfate [cytosol] | several | 3.6.3.25 | - | -
Spermidine diffusion extracellular to periplasm | Spermidine [extracellular space] <=> Spermidine [periplasm] | several | - | - | -
spermidine transport via ABC system, periplasmatic | ATP [cytosol] + H2O [cytosol] + Spermidine [periplasm] => ADP [cytosol] + H+ [cytosol] + phosphate [cytosol] + Spermidine [cytosol] | several | 3.6.3.31 | - | -
Sulfinpyrazone Glucuronide diffusion extracellular to periplasm | Sulfinpyrazone Glucuronide [extracellular space] <=> Sulfinpyrazone Glucuronide [periplasm] | several | - | - | -
Glucuronate transport in via proton symport Sulfinpyrazone Glucuronide, periplasmatic | H+ [periplasm] + Sulfinpyrazone Glucuronide [periplasm] => H+ [cytosol] + Sulfinpyrazone Glucuronide [cytosol] | several | - | - | -
Sulfinpyrazone Sulfone Glucuronide diffusion extracellular to periplasm | Sulfinpyrazone Sulfone Glucuronide [extracellular space] <=> Sulfinpyrazone Sulfone Glucuronide [periplasm] | several | - | - | -
Glucuronate transport in via proton symport Sulfinpyrazone Sulfone Glucuronide, periplasmatic | H+ [periplasm] + Sulfinpyrazone Sulfone Glucuronide [periplasm] => H+ [cytosol] + Sulfinpyrazone Sulfone Glucuronide [cytosol] | several | - | - | -
beta-glucuronidase reaction product export Sulfinpyrazone Sulfone, periplasmatic | Sulfinpyrazone Sulfone [cytosol] => Sulfinpyrazone Sulfone [periplasm] | several | - | - | -
Sulfinpyrazone Sulfone diffusion extracellular to periplasm | Sulfinpyrazone Sulfone [extracellular space] <=> Sulfinpyrazone Sulfone [periplasm] | several | - | - | -
beta-glucuronidase reaction product export Sulfinpyrazone, periplasmatic | Sulfinpyrazone [cytosol] => Sulfinpyrazone [periplasm] | several | - | - | -
Sulfinpyrazone diffusion extracellular to periplasm | Sulfinpyrazone [extracellular space] <=> Sulfinpyrazone [periplasm] | several | - | - | -
Sitagliptin M3 (Ether Glucuronide Conjugate Of A Hydroxylated Derivative) diffusion extracellular to periplasm | Sitagliptin M3 (Ether Glucuronide Conjugate Of A Hydroxylated Derivative) [extracellular space] <=> Sitagliptin M3 (Ether Glucuronide Conjugate Of A Hydroxylated Derivative) [periplasm] | several | - | - | -
Glucuronate transport in via proton symport Sitagliptin M3 (Ether Glucuronide Conjugate Of A Hydroxylated Derivative), periplasm... <Preview truncated at 128 characters> | H+ [periplasm] + Sitagliptin M3 (Ether Glucuronide Conjugate Of A Hydroxylated Derivative) [periplasm] => H+ [cytosol] + Sitagliptin M3 (Ether Glucuronide Conjugate Of A Hydroxylated Derivative) [cytosol] | several | - | - | -
Sitagliptin M4 (N-Carbomyl Glucuronide Conjugate) diffusion extracellular to periplasm | Sitagliptin M4 (N-Carbomyl Glucuronide Conjugate) [extracellular space] <=> Sitagliptin M4 (N-Carbomyl Glucuronide Conjugate) [periplasm] | several | - | - | -
Glucuronate transport in via proton symport Sitagliptin M4 (N-Carbomyl Glucuronide Conjugate), periplasmatic | H+ [periplasm] + Sitagliptin M4 (N-Carbomyl Glucuronide Conjugate) [periplasm] => H+ [cytosol] + Sitagliptin M4 (N-Carbomyl Glucuronide Conjugate) [cytosol] | several | - | - | -
beta-glucuronidase reaction product export Sitagliptin, periplasmatic | Sitagliptin [cytosol] => Sitagliptin [periplasm] | several | - | - | -
Sitagliptin diffusion extracellular to periplasm | Sitagliptin [extracellular space] <=> Sitagliptin [periplasm] | several | - | - | -
Sucrose diffusion extracellular to periplasm | Sucrose [extracellular space] <=> Sucrose [periplasm] | several | - | - | -
sucrose transport via PEP:Pyr PTS, periplasmatic | Phosphoenolpyruvate [cytosol] + Sucrose [periplasm] => Pyruvate [cytosol] + Sucrose 6-phosphate [cytosol] | several | - | - | -
sulfoacetate diffusion extracellular to periplasm | sulfoacetate [extracellular space] <=> sulfoacetate [periplasm] | several | - | - | -
sulfoacetate transport via ABC system, periplasmatic | ATP [cytosol] + H2O [cytosol] + sulfoacetate [periplasm] => ADP [cytosol] + H+ [cytosol] + phosphate [cytosol] + sulfoacetate [cytosol] | several | - | - | -
S-4-Hydroxywarfarin Glucuronate diffusion extracellular to periplasm | S-4-Hydroxywarfarin Glucuronate [extracellular space] <=> S-4-Hydroxywarfarin Glucuronate [periplasm] | several | - | - | -
Glucuronate transport in via proton symport S-4-Hydroxywarfarin Glucuronate, periplasmatic | S-4-Hydroxywarfarin Glucuronate [periplasm] + H+ [periplasm] => S-4-Hydroxywarfarin Glucuronate [cytosol] + H+ [cytosol] | several | - | - | -
beta-glucuronidase reaction product export S-4-Hydroxywarfarin, periplasmatic | S-4-Hydroxywarfarin [cytosol] => S-4-Hydroxywarfarin [periplasm] | several | - | - | -
S-4-Hydroxywarfarin diffusion extracellular to periplasm | S-4-Hydroxywarfarin [extracellular space] <=> S-4-Hydroxywarfarin [periplasm] | several | - | - | -
S-6-Hydroxywarfarin Glucuronate diffusion extracellular to periplasm | S-6-Hydroxywarfarin Glucuronate [extracellular space] <=> S-6-Hydroxywarfarin Glucuronate [periplasm] | several | - | - | -
Glucuronate transport in via proton symport S-6-Hydroxywarfarin Glucuronate, periplasmatic | S-6-Hydroxywarfarin Glucuronate [periplasm] + H+ [periplasm] => S-6-Hydroxywarfarin Glucuronate [cytosol] + H+ [cytosol] | several | - | - | -
beta-glucuronidase reaction product export S-6-Hydroxywarfarin, periplasmatic | S-6-Hydroxywarfarin [cytosol] => S-6-Hydroxywarfarin [periplasm] | several | - | - | -
S-6-Hydroxywarfarin diffusion extracellular to periplasm | S-6-Hydroxywarfarin [extracellular space] <=> S-6-Hydroxywarfarin [periplasm] | several | - | - | -
N-(2-Methyl-3-Chlorophenyl)-Anthranilic Acid diffusion extracellular to periplasm | N-(2-Methyl-3-Chlorophenyl)-Anthranilic Acid [extracellular space] <=> N-(2-Methyl-3-Chlorophenyl)-Anthranilic Acid [periplasm] | several | - | - | -
Glucuronate transport in via proton symport N-(2-Methyl-3-Chlorophenyl)-Anthranilic Acid, periplasmatic | H+ [periplasm] + N-(2-Methyl-3-Chlorophenyl)-Anthranilic Acid [periplasm] => H+ [cytosol] + N-(2-Methyl-3-Chlorophenyl)-Anthranilic Acid [cytosol] | several | - | - | -
Taurine diffusion extracellular to periplasm | Taurine [extracellular space] <=> Taurine [periplasm] | several | - | - | -
taurine transport via ABC system, periplasmatic | ATP [cytosol] + H2O [cytosol] + Taurine [periplasm] => ADP [cytosol] + H+ [cytosol] + phosphate [cytosol] + Taurine [cytosol] | several | 3.6.3.36 | - | -
Troglitazone Glucuronide diffusion extracellular to periplasm | Troglitazone Glucuronide [extracellular space] <=> Troglitazone Glucuronide [periplasm] | several | - | - | -
Glucuronate transport in via proton symport Troglitazone Glucuronide, periplasmatic | H+ [periplasm] + Troglitazone Glucuronide [periplasm] => H+ [cytosol] + Troglitazone Glucuronide [cytosol] | several | - | - | -
beta-glucuronidase reaction product export Troglitazone, periplasmatic | Troglitazone [cytosol] => Troglitazone [periplasm] | several | - | - | -
Troglitazone diffusion extracellular to periplasm | Troglitazone [extracellular space] <=> Troglitazone [periplasm] | several | - | - | -
Thiamin diffusion extracellular to periplasm | Thiamin [extracellular space] <=> Thiamin [periplasm] | several | - | - | -
thiamine transport via ABC system, periplasmatic | ATP [cytosol] + H2O [cytosol] + Thiamin [periplasm] => ADP [cytosol] + H+ [cytosol] + phosphate [cytosol] + Thiamin [cytosol] | several | - | - | -
L-threonine diffusion extracellular to periplasm | L-threonine [extracellular space] <=> L-threonine [periplasm] | several | - | - | -
L-threonine reversible transport via proton symport, periplasmatic | H+ [periplasm] + L-threonine [periplasm] <=> H+ [cytosol] + L-threonine [cytosol] | several | - | - | -
beta-glucuronidase reaction product export thiomethyl-sulphoxide-conjugate-acetaminophen, periplasmatic | thiomethyl-sulphoxide-conjugate-acetaminophen [cytosol] => thiomethyl-sulphoxide-conjugate-acetaminophen [periplasm] | several | - | - | -
thiomethyl-sulphoxide-conjugate-acetaminophen diffusion extracellular to periplasm | thiomethyl-sulphoxide-conjugate-acetaminophen [extracellular space] <=> thiomethyl-sulphoxide-conjugate-acetaminophen [periplasm] | several | - | - | -
Thymidine diffusion extracellular to periplasm | Thymidine [extracellular space] <=> Thymidine [periplasm] | several | - | - | -
Thymidine Transport in via Proton Symport Reversible, periplasmatic | H+ [periplasm] + Thymidine [periplasm] <=> H+ [cytosol] + Thymidine [cytosol] | several | - | - | -
Thymidine Transport in via Sodium Symport, periplasmatic | Sodium [periplasm] + Thymidine [periplasm] => Sodium [cytosol] + Thymidine [cytosol] | several | - | - | -
beta-glucuronidase reaction product export Tolfenamic Acid 1A, periplasmatic | Tolfenamic Acid 1A [cytosol] => Tolfenamic Acid 1A [periplasm] | several | - | - | -
Tolfenamic Acid 1A diffusion extracellular to periplasm | Tolfenamic Acid 1A [extracellular space] <=> Tolfenamic Acid 1A [periplasm] | several | - | - | -
beta-glucuronidase reaction product export Tolfenamic Acid 1B, periplasmatic | Tolfenamic Acid 1B [cytosol] => Tolfenamic Acid 1B [periplasm] | several | - | - | -
Tolfenamic Acid 1B diffusion extracellular to periplasm | Tolfenamic Acid 1B [extracellular space] <=> Tolfenamic Acid 1B [periplasm] | several | - | - | -
beta-glucuronidase reaction product export Tolfenamic Acid 1X, periplasmatic | Tolfenamic Acid 1X [cytosol] => Tolfenamic Acid 1X [periplasm] | several | - | - | -
Tolfenamic Acid 1X diffusion extracellular to periplasm | Tolfenamic Acid 1X [extracellular space] <=> Tolfenamic Acid 1X [periplasm] | several | - | - | -
beta-glucuronidase reaction product export Tolfenamic Acid 2A, periplasmatic | Tolfenamic Acid 2A [cytosol] => Tolfenamic Acid 2A [periplasm] | several | - | - | -
Tolfenamic Acid 2A diffusion extracellular to periplasm | Tolfenamic Acid 2A [extracellular space] <=> Tolfenamic Acid 2A [periplasm] | several | - | - | -
beta-glucuronidase reaction product export Tolfenamic Acid 2, periplasmatic | Tolfenamic Acid 2 [cytosol] => Tolfenamic Acid 2 [periplasm] | several | - | - | -
Tolfenamic Acid 2 diffusion extracellular to periplasm | Tolfenamic Acid 2 [extracellular space] <=> Tolfenamic Acid 2 [periplasm] | several | - | - | -
beta-glucuronidase reaction product export Tolfenamic Acid 3, periplasmatic | Tolfenamic Acid 3 [cytosol] => Tolfenamic Acid 3 [periplasm] | several | - | - | -
Tolfenamic Acid 3 diffusion extracellular to periplasm | Tolfenamic Acid 3 [extracellular space] <=> Tolfenamic Acid 3 [periplasm] | several | - | - | -
beta-glucuronidase reaction product export Tolfenamic Acid 4, periplasmatic | Tolfenamic Acid 4 [cytosol] => Tolfenamic Acid 4 [periplasm] | several | - | - | -
Tolfenamic Acid 4 diffusion extracellular to periplasm | Tolfenamic Acid 4 [extracellular space] <=> Tolfenamic Acid 4 [periplasm] | several | - | - | -
N-(2-Hydroxymethyl-3-Chlorophenyl)-Anthranilic Acid  diffusion extracellular to periplasm | N-(2-Hydroxymethyl-3-Chlorophenyl)-Anthranilic Acid [extracellular space] <=> N-(2-Hydroxymethyl-3-Chlorophenyl)-Anthranilic Acid [periplasm] | several | - | - | -
Glucuronate transport in via proton symport N-(2-Hydroxymethyl-3-Chlorophenyl)-Anthranilic Acid, periplasmatic | H+ [periplasm] + N-(2-Hydroxymethyl-3-Chlorophenyl)-Anthranilic Acid [periplasm] => H+ [cytosol] + N-(2-Hydroxymethyl-3-Chlorophenyl)-Anthranilic Acid [cytosol] | several | - | - | -
N-(2-Hydroxymethyl-3-Chloro-4-Hydroxyphenyl)-Anthranilic Acid  diffusion extracellular to periplasm | N-(2-Hydroxymethyl-3-Chloro-4-Hydroxyphenyl)-Anthranilic Acid [extracellular space] <=> N-(2-Hydroxymethyl-3-Chloro-4-Hydroxyphenyl)-Anthranilic Acid [periplasm] | several | - | - | -
Glucuronate transport in via proton symport N-(2-Hydroxymethyl-3-Chloro-4-Hydroxyphenyl)-Anthranilic Acid, periplasmatic | H+ [periplasm] + N-(2-Hydroxymethyl-3-Chloro-4-Hydroxyphenyl)-Anthranilic Acid [periplasm] => H+ [cytosol] + N-(2-Hydroxymethyl-3-Chloro-4-Hydroxyphenyl)-Anthranilic Acid [cytosol] | several | - | - | -
N-(2-Formyl-3-Chlorophenyl) Anthranilic Acid  diffusion extracellular to periplasm | N-(2-Formyl-3-Chlorophenyl) Anthranilic Acid [extracellular space] <=> N-(2-Formyl-3-Chlorophenyl) Anthranilic Acid [periplasm] | several | - | - | -
Glucuronate transport in via proton symport N-(2-Formyl-3-Chlorophenyl) Anthranilic Acid, periplasmatic | H+ [periplasm] + N-(2-Formyl-3-Chlorophenyl) Anthranilic Acid [periplasm] => H+ [cytosol] + N-(2-Formyl-3-Chlorophenyl) Anthranilic Acid [cytosol] | several | - | - | -
Tolfenamic Acid M4A diffusion extracellular to periplasm | Tolfenamic Acid M4A [extracellular space] <=> Tolfenamic Acid M4A [periplasm] | several | - | - | -
Glucuronate transport in via proton symport Tolfenamic Acid M4A, periplasmatic | H+ [periplasm] + Tolfenamic Acid M4A [periplasm] => H+ [cytosol] + Tolfenamic Acid M4A [cytosol] | several | - | - | -
N-(2-Methyl-3- Chloro-4-Hydroxyphenyl)-Anthranilic Acid  diffusion extracellular to periplasm | N-(2-Methyl-3- Chloro-4-Hydroxyphenyl)-Anthranilic Acid [extracellular space] <=> N-(2-Methyl-3- Chloro-4-Hydroxyphenyl)-Anthranilic Acid [periplasm] | several | - | - | -
Glucuronate transport in via proton symport N-(2-Methyl-3- Chloro-4-Hydroxyphenyl)-Anthranilic Acid, periplasmatic | H+ [periplasm] + N-(2-Methyl-3- Chloro-4-Hydroxyphenyl)-Anthranilic Acid [periplasm] => H+ [cytosol] + N-(2-Methyl-3- Chloro-4-Hydroxyphenyl)-Anthranilic Acid [cytosol] | several | - | - | -
Tolfenamic Acid M5A diffusion extracellular to periplasm | Tolfenamic Acid M5A [extracellular space] <=> Tolfenamic Acid M5A [periplasm] | several | - | - | -
Glucuronate transport in via proton symport Tolfenamic Acid M5A, periplasmatic | H+ [periplasm] + Tolfenamic Acid M5A [periplasm] => H+ [cytosol] + Tolfenamic Acid M5A [cytosol] | several | - | - | -
Tolfenamic Acid M5B diffusion extracellular to periplasm | Tolfenamic Acid M5B [extracellular space] <=> Tolfenamic Acid M5B [periplasm] | several | - | - | -
Glucuronate transport in via proton symport Tolfenamic Acid M5B, periplasmatic | H+ [periplasm] + Tolfenamic Acid M5B [periplasm] => H+ [cytosol] + Tolfenamic Acid M5B [cytosol] | several | - | - | -
N-(2-Methyl-3-Chloro-5-Hydroxyphenyl)-Anthranilic Acid  diffusion extracellular to periplasm | N-(2-Methyl-3-Chloro-5-Hydroxyphenyl)-Anthranilic Acid [extracellular space] <=> N-(2-Methyl-3-Chloro-5-Hydroxyphenyl)-Anthranilic Acid [periplasm] | several | - | - | -
Glucuronate transport in via proton symport N-(2-Methyl-3-Chloro-5-Hydroxyphenyl)-Anthranilic Acid, periplasmatic | H+ [periplasm] + N-(2-Methyl-3-Chloro-5-Hydroxyphenyl)-Anthranilic Acid [periplasm] => H+ [cytosol] + N-(2-Methyl-3-Chloro-5-Hydroxyphenyl)-Anthranilic Acid [cytosol] | several | - | - | -
beta-glucuronidase reaction product export N-(2-Methyl-3-Chloro-5-Hydroxyphenyl)-Anthranilic Acid, periplasmatic | N-(2-Methyl-3-Chloro-5-Hydroxyphenyl)-Anthranilic Acid [cytosol] => N-(2-Methyl-3-Chloro-5-Hydroxyphenyl)-Anthranilic Acid [periplasm] | several | - | - | -
N-(2-Carboxy-3-Chlorophenyl)-Anthranilic Acid  diffusion extracellular to periplasm | N-(2-Carboxy-3-Chlorophenyl)-Anthranilic Acid [extracellular space] <=> N-(2-Carboxy-3-Chlorophenyl)-Anthranilic Acid [periplasm] | several | - | - | -
Glucuronate transport in via proton symport N-(2-Carboxy-3-Chlorophenyl)-Anthranilic Acid, periplasmatic | H+ [periplasm] + N-(2-Carboxy-3-Chlorophenyl)-Anthranilic Acid [periplasm] => H+ [cytosol] + N-(2-Carboxy-3-Chlorophenyl)-Anthranilic Acid [cytosol] | several | - | - | -
N-(2-Methyl-3-Chloro-4-Metoxyphenyl)-Anthranilic Acid  diffusion extracellular to periplasm | N-(2-Methyl-3-Chloro-4-Metoxyphenyl)-Anthranilic Acid [extracellular space] <=> N-(2-Methyl-3-Chloro-4-Metoxyphenyl)-Anthranilic Acid [periplasm] | several | - | - | -
Glucuronate transport in via proton symport N-(2-Methyl-3-Chloro-4-Metoxyphenyl)-Anthranilic Acid, periplasmatic | H+ [periplasm] + N-(2-Methyl-3-Chloro-4-Metoxyphenyl)-Anthranilic Acid [periplasm] => H+ [cytosol] + N-(2-Methyl-3-Chloro-4-Metoxyphenyl)-Anthranilic Acid [cytosol] | several | - | - | -
beta-glucuronidase reaction product export Tolfenamic Acid, periplasmatic | Tolfenamic Acid [cytosol] => Tolfenamic Acid [periplasm] | several | - | - | -
Tolfenamic Acid diffusion extracellular to periplasm | Tolfenamic Acid [extracellular space] <=> Tolfenamic Acid [periplasm] | several | - | - | -
Telmisartan Glucuronide diffusion extracellular to periplasm | Telmisartan Glucuronide [extracellular space] <=> Telmisartan Glucuronide [periplasm] | several | - | - | -
Glucuronate transport in via proton symport Telmisartan Glucuronide, periplasmatic | H+ [periplasm] + Telmisartan Glucuronide [periplasm] => H+ [cytosol] + Telmisartan Glucuronide [cytosol] | several | - | - | -
beta-glucuronidase reaction product export Telmisartan, periplasmatic | Telmisartan [cytosol] => Telmisartan [periplasm] | several | - | - | -
Telmisartan diffusion extracellular to periplasm | Telmisartan [extracellular space] <=> Telmisartan [periplasm] | several | - | - | -
beta-glucuronidase reaction product export thiomethyl-conjugate-acetaminophen, periplasmatic | thiomethyl-conjugate-acetaminophen [cytosol] => thiomethyl-conjugate-acetaminophen [periplasm] | several | - | - | -
thiomethyl-conjugate-acetaminophen diffusion extracellular to periplasm | thiomethyl-conjugate-acetaminophen [extracellular space] <=> thiomethyl-conjugate-acetaminophen [periplasm] | several | - | - | -
Trimethylamine N-oxide diffusion extracellular to periplasm | Trimethylamine N-oxide [extracellular space] <=> Trimethylamine N-oxide [periplasm] | several | - | - | -
trimethylamine diffusion extracellular to periplasm | trimethylamine [extracellular space] <=> trimethylamine [periplasm] | several | - | - | -
Tolcapone N-Acetyl Amino Glucuronide diffusion extracellular to periplasm | Tolcapone N-Acetyl Amino Glucuronide [extracellular space] <=> Tolcapone N-Acetyl Amino Glucuronide [periplasm] | several | - | - | -
Glucuronate transport in via proton symport Tolcapone N-Acetyl Amino Glucuronide, periplasmatic | H+ [periplasm] + Tolcapone N-Acetyl Amino Glucuronide [periplasm] => H+ [cytosol] + Tolcapone N-Acetyl Amino Glucuronide [cytosol] | several | - | - | -
beta-glucuronidase reaction product export Tolcapone N-Acetyl Amino Metabolite, periplasmatic | Tolcapone N-Acetyl Amino Metabolite [cytosol] => Tolcapone N-Acetyl Amino Metabolite [periplasm] | several | - | - | -
Tolcapone N-Acetyl Amino Metabolite diffusion extracellular to periplasm | Tolcapone N-Acetyl Amino Metabolite [extracellular space] <=> Tolcapone N-Acetyl Amino Metabolite [periplasm] | several | - | - | -
Tolcapone Amine Glucuronide diffusion extracellular to periplasm | Tolcapone Amine Glucuronide [extracellular space] <=> Tolcapone Amine Glucuronide [periplasm] | several | - | - | -
Glucuronate transport in via proton symport Tolcapone Amine Glucuronide, periplasmatic | H+ [periplasm] + Tolcapone Amine Glucuronide [periplasm] => H+ [cytosol] + Tolcapone Amine Glucuronide [cytosol] | several | - | - | -
beta-glucuronidase reaction product export Tolcapone Amine Derivative, periplasmatic | Tolcapone Amine Derivative [cytosol] => Tolcapone Amine Derivative [periplasm] | several | - | - | -
Tolcapone Amine Derivative diffusion extracellular to periplasm | Tolcapone Amine Derivative [extracellular space] <=> Tolcapone Amine Derivative [periplasm] | several | - | - | -
Tolcapone 3-Beta-D-Glucuronide diffusion extracellular to periplasm | Tolcapone 3-Beta-D-Glucuronide [extracellular space] <=> Tolcapone 3-Beta-D-Glucuronide [periplasm] | several | - | - | -
Glucuronate transport in via proton symport Tolcapone 3-Beta-D-Glucuronide, periplasmatic | H+ [periplasm] + Tolcapone 3-Beta-D-Glucuronide [periplasm] => H+ [cytosol] + Tolcapone 3-Beta-D-Glucuronide [cytosol] | several | - | - | -
beta-glucuronidase reaction product export Tolcapone?Ñ?è, periplasmatic | Tolcapone [cytosol] => Tolcapone [periplasm] | several | - | - | -
Tolcapone?Ñ?è diffusion extracellular to periplasm | Tolcapone [extracellular space] <=> Tolcapone [periplasm] | several | - | - | -
beta-glucuronidase reaction product export Tempol Hydroxylamine, periplasmatic | Tempol Hydroxylamine [cytosol] => Tempol Hydroxylamine [periplasm] | several | - | - | -
Tempol Hydroxylamine diffusion extracellular to periplasm | Tempol Hydroxylamine [extracellular space] <=> Tempol Hydroxylamine [periplasm] | several | - | - | -
Tempol 1-O-Glucuronide And 4-O-Glucoside diffusion extracellular to periplasm | Tempol 1-O-Glucuronide And 4-O-Glucoside [extracellular space] <=> Tempol 1-O-Glucuronide And 4-O-Glucoside [periplasm] | several | - | - | -
Glucuronate transport in via proton symport Tempol 1-O-Glucuronide And 4-O-Glucoside, periplasmatic | H+ [periplasm] + Tempol 1-O-Glucuronide And 4-O-Glucoside [periplasm] => H+ [cytosol] + Tempol 1-O-Glucuronide And 4-O-Glucoside [cytosol] | several | - | - | -
Tempol 4-O-Glucuronide diffusion extracellular to periplasm | Tempol 4-O-Glucuronide [extracellular space] <=> Tempol 4-O-Glucuronide [periplasm] | several | - | - | -
Glucuronate transport in via proton symport Tempol 4-O-Glucuronide, periplasmatic | H+ [periplasm] + Tempol 4-O-Glucuronide [periplasm] => H+ [cytosol] + Tempol 4-O-Glucuronide [cytosol] | several | - | - | -
beta-glucuronidase reaction product export Tempol 4-O-Glucoside, periplasmatic | Tempol 4-O-Glucoside [cytosol] => Tempol 4-O-Glucoside [periplasm] | several | - | - | -
Tempol 4-O-Glucoside diffusion extracellular to periplasm | Tempol 4-O-Glucoside [extracellular space] <=> Tempol 4-O-Glucoside [periplasm] | several | - | - | -
Trehalose diffusion extracellular to periplasm | Trehalose [extracellular space] <=> Trehalose [periplasm] | several | - | - | -
trehalose transport via PEP:Pyr PTS, periplasmatic | Phosphoenolpyruvate [cytosol] + Trehalose [periplasm] => Pyruvate [cytosol] + alpha,alpha-Trehalose 6-phosphate [cytosol] | several | 2.7.1.69 | - | -
L-tryptophan diffusion extracellular to periplasm | L-tryptophan [extracellular space] <=> L-tryptophan [periplasm] | several | - | - | -
L-tryptophan reversible transport via proton symport, periplasmatic | H+ [periplasm] + L-tryptophan [periplasm] <=> H+ [cytosol] + L-tryptophan [cytosol] | several | - | - | -
thiomethyl-sulphoxide-acetaminophen-glucuronide diffusion extracellular to periplasm | thiomethyl-sulphoxide-acetaminophen-glucuronide [extracellular space] <=> thiomethyl-sulphoxide-acetaminophen-glucuronide [periplasm] | several | - | - | -
Glucuronate transport in via proton symport thiomethyl-sulphoxide-acetaminophen-glucuronide, periplasmatic | H+ [periplasm] + thiomethyl-sulphoxide-acetaminophen-glucuronide [periplasm] => H+ [cytosol] + thiomethyl-sulphoxide-acetaminophen-glucuronide [cytosol] | several | - | - | -
thiosulfate(2-) diffusion extracellular to periplasm | thiosulfate(2-) [extracellular space] <=> thiosulfate(2-) [periplasm] | several | - | - | -
thiosulfate transport via ABC system, periplasmatic | ATP [cytosol] + H2O [cytosol] + thiosulfate(2-) [periplasm] => ADP [cytosol] + H+ [cytosol] + phosphate [cytosol] + thiosulfate(2-) [cytosol] | several | 3.6.3.25 | - | -
tetradecanoate (n-C14:0) diffusion extracellular to periplasm | tetradecanoate (n-C14:0) [extracellular space] <=> tetradecanoate (n-C14:0) [periplasm] | several | - | - | -
Tetradecanoate transport via proton symport, periplasmatic | H+ [periplasm] + tetradecanoate (n-C14:0) [periplasm] => H+ [cytosol] + tetradecanoate (n-C14:0) [cytosol] | several | - | - | -
L-tyrosine diffusion extracellular to periplasm | L-tyrosine [extracellular space] <=> L-tyrosine [periplasm] | several | - | - | -
L-tyrosine reversible transport via proton symport, periplasmatic | H+ [periplasm] + L-tyrosine [periplasm] <=> H+ [cytosol] + L-tyrosine [cytosol] | several | - | - | -
uracil diffusion extracellular to periplasm | uracil [extracellular space] <=> uracil [periplasm] | several | - | - | -
uracil transport in via proton symport, periplasmatic | H+ [periplasm] + uracil [periplasm] => H+ [cytosol] + uracil [cytosol] | several | - | - | -
Uridine diffusion extracellular to periplasm | Uridine [extracellular space] <=> Uridine [periplasm] | several | - | - | -
Uridine Transport in via Proton Symport Reversible, periplasmatic | H+ [periplasm] + Uridine [periplasm] <=> H+ [cytosol] + Uridine [cytosol] | several | - | - | -
Uridine Transport in via Sodium Symport, periplasmatic | Sodium [periplasm] + Uridine [periplasm] => Sodium [cytosol] + Uridine [cytosol] | several | - | - | -
L-valine diffusion extracellular to periplasm | L-valine [extracellular space] <=> L-valine [periplasm] | several | - | - | -
L-valine transport via ABC system, periplasmatic | ATP [cytosol] + H2O [cytosol] + L-valine [periplasm] => ADP [cytosol] + H+ [cytosol] + phosphate [cytosol] + L-valine [cytosol] | several | - | - | -
L-valine reversible transport via proton symport, periplasmatic | H+ [periplasm] + L-valine [periplasm] <=> H+ [cytosol] + L-valine [cytosol] | several | - | - | -
Xanthine diffusion extracellular to periplasm | Xanthine [extracellular space] <=> Xanthine [periplasm] | several | - | - | -
xanthine transport in via proton symport, periplasmatic | H+ [periplasm] + Xanthine [periplasm] => H+ [cytosol] + Xanthine [cytosol] | several | - | - | -
aldehydo-D-xylose diffusion extracellular to periplasm | aldehydo-D-xylose [extracellular space] <=> aldehydo-D-xylose [periplasm] | several | - | - | -
D-xylose transport via ABC system, periplasmatic | ATP [cytosol] + H2O [cytosol] + aldehydo-D-xylose [periplasm] => ADP [cytosol] + H+ [cytosol] + phosphate [cytosol] + aldehydo-D-xylose [cytosol] | several | - | - | -
D-Xylose Reversible Transport, periplasmatic | aldehydo-D-xylose [periplasm] <=> aldehydo-D-xylose [cytosol] | several | - | - | -
Zinc diffusion extracellular to periplasm | Zinc [extracellular space] <=> Zinc [periplasm] | several | - | - | -
zinc transport via ABC system, periplasmatic | ATP [cytosol] + H2O [cytosol] + Zinc [periplasm] => ADP [cytosol] + H+ [cytosol] + phosphate [cytosol] + Zinc [cytosol] | several | 3.6.3.5 | - | -